BP (cumbof/muODE): UDP-N-acetylmuramoyl-pentapeptide biosynthesis II (lysine-containing)
Organism: an organism or community that the file does not name
12 reactions and 8 genes.

1. glutamate racemase, EC 5.1.1.3
   L-Glutamate <-> D-Glutamate  (cytosol)
   Genes: ABXX02000002_1_187

2. UDP-N-acetylmuramoyl-L-alanine:D-glutamate ligase(ADP-forming), EC 6.3.2.9
   ATP + D-Glutamate + UDP-N-acetylmuramoyl-L-alanine -> H+ + ADP + Phosphate + UDP-N-acetylmuramoyl-L-alanyl-D-glutamate  (cytosol)
   Genes: ABXX02000002_1_109

3. UDP-N-acetylmuramoyl-L-alanyl-D-glutamate:L-lysine gamma-ligase (ADP-forming), EC 6.3.2.7
   ATP + L-Lysine + UDP-N-acetylmuramoyl-L-alanyl-D-glutamate -> H+ + ADP + Phosphate + UDP-N-acetylmuramoyl-L-alanyl-D-glutamyl-L-lysine  (cytosol)
   Genes: ABXX02000002_1_92

4. UDP-N-acetylmuramoyl-L-alanyl-D-glutamyl-L-lysine:alanyl-D-alanine ligase (ADP-forming), EC 6.3.2.10
   ATP + Ala-Ala + UDP-N-acetylmuramoyl-L-alanyl-D-glutamyl-L-lysine -> H+ + ADP + Phosphate + UDP-N-acetylmuramoyl-L-alanyl-D-glutamyl-L-lysyl-D-alanyl-D-alanine  (cytosol)
   Genes: ABXX02000002_1_111

5. UDP-N-acetylmuramoyl-L-alanyl-D-glutamate:L-lysine ligase, EC 6.3.2.7
   ATP + L-Lysine + UDP-N-acetylmuramoyl-L-alanyl-D-glutamate -> H+ + ADP + Phosphate + UDP-N-acetylmuramoyl-L-alanyl-gamma-D-glutamyl-L-lysine  (cytosol)
   Genes: ABXX02000002_1_92

6. UDP-N-acetylmuramoyl-L-alanyl-D-glutamyl-L-lysine:alanyl-D-alanine, EC 6.3.2.10
   ATP + Ala-Ala + UDP-N-acetylmuramoyl-L-alanyl-gamma-D-glutamyl-L-lysine -> H+ + ADP + Phosphate + UDPMurAc(oyl-L-Ala-D-gamma-Glu-L-Lys-D-Ala-D-Ala)  (cytosol)
   Genes: ABXX02000002_1_111

7. Phosphoenolpyruvate:UDP-N-acetyl-D-glucosamine 1-carboxyvinyl-transferase, EC 2.5.1.7
   Phosphoenolpyruvate + UDP-N-acetylglucosamine -> Phosphate + UDP-N-acetylglucosamine enolpyruvate  (cytosol)
   Genes: ABXX02000001_1_429

8. UDP-N-acetylmuramate:NADP+ oxidoreductase, EC 1.3.1.98
   H+ + NADH + UDP-N-acetylglucosamine enolpyruvate -> NAD + UDP-MurNAc  (cytosol)
   Genes: ABXX02000001_1_316

9. UDP-N-acetylmuramate:L-alanine ligase (ADP-forming), EC 6.3.2.8
   ATP + L-Alanine + UDP-MurNAc -> H+ + ADP + Phosphate + UDP-N-acetylmuramoyl-L-alanine  (cytosol)
   Genes: ABXX02000002_1_106

10. UDP-N-acetylmuramate:NADP+ oxidoreductase, EC 1.3.1.98
   H+ + NADPH + UDP-N-acetylglucosamine enolpyruvate -> NADP + UDP-MurNAc  (cytosol)
   Genes: ABXX02000001_1_316

11. D-AlanineD-Alanine ligase (ADP-forming), EC 6.3.2.4
   ATP + 2 D-Alanine -> H+ + ADP + Phosphate + Ala-Ala  (cytosol)
   Genes: ABXX02000001_1_426

12. UDP-N-acetylmuramoyl-L-alanyl-D-glutamyl-meso-2,6-diaminoheptanedioate:D-alanyl-D-alanine ligase(ADP-forming), EC 6.3.2.10
   ATP + Ala-Ala + UDP-N-acetylmuramoyl-L-alanyl-D-gamma-glutamyl-meso-2-6-diaminopimelate -> H+ + ADP + Phosphate + UDP-N-acetylmuramoyl-L-alanyl-D-glutamyl-6-carboxy-L-lysyl-D-alanyl- D-alanine  (cytosol)
   Genes: ABXX02000002_1_111

Genes: ABXX02000002_1_187, ABXX02000001_1_429, ABXX02000001_1_426, ABXX02000002_1_109, ABXX02000002_1_92, ABXX02000001_1_316, ABXX02000002_1_106, ABXX02000002_1_111